Proline Synthesis in Nitrobacter winogradskyi
Subsystem of Nitrobacter_winogradskyi_Nb-255_SEED_model (yw595/SEED), a genome-scale metabolic model of Nitrobacter winogradskyi. It holds 5 reactions and 4 genes.

reaction | equation | compartment | EC | gene rule | PMID
ATP:L-glutamate 5-phosphotransferase | ATP + L-Glutamate + H+ <=> ADP + L-Glutamyl 5-phosphate | cytosol | 2.7.2.11 | peg.135 | -
L-Glutamate-5-semialdehyde:NADP+ 5-oxidoreductase (phosphorylationg) | NADPH + L-Glutamyl 5-phosphate => NADP + Phosphate + L-Glutamate5-semialdehyde | cytosol | 1.2.1.41 | peg.136 | -
L-Proline:NAD+ 5-oxidoreductase | NAD + L-Proline <=> NADH + H+ + 1-Pyrroline-5-carboxylate | cytosol | 1.5.1.2 | peg.2414 | -
L-Proline:NADP+ 5-oxidoreductase | NADP + L-Proline <=> NADPH + H+ + 1-Pyrroline-5-carboxylate | cytosol | 1.5.1.2 | peg.2414 | -
L-Glutamate:NADP+ oxidoreductase (deaminating) | H2O + NADP + L-Glutamate <=> NADPH + NH3 + 2-Oxoglutarate + H+ | cytosol | 1.4.1.4 | peg.2484 | -

Genes: peg.135, peg.2414, peg.136, peg.2484